Cardiolipin Biosynthesis CL(12:0/i-16:0/a-21:0/i-24:0) (SMP0194289)

Organism: Homo sapiens
Category: Metabolite Pathway / Metabolic

Summary
Cardiolipin (CL) is an important component of the inner mitochondrial membrane where it constitutes about 20% of the total lipid composition. It is essential for the optimal function of numerous enzymes that are involved in mitochondrial energy metabolism (Wikipedia). Cardiolipin biosynthesis occurs mainly in the mitochondria, but there also exists an alternative synthesis route for CDP-diacylglycerol that takes place in the endoplasmic reticulum. This second route may supplement this pathway. All membrane-localized enzymes are coloured dark green in the image. First, dihydroxyacetone phosphate (or glycerone phosphate) from glycolysis is used by the cytosolic enzyme glycerol-3-phosphate dehydrogenase [NAD(+)] to synthesize sn-glycerol 3-phosphate. Second, the mitochondrial outer membrane enzyme glycerol-3-phosphate acyltransferase esterifies an acyl-group to the sn-1 position of sn-glycerol 3-phosphate to form 1-acyl-sn-glycerol 3-phosphate (lysophosphatidic acid or LPA). Third, the enzyme 1-acyl-sn-glycerol-3-phosphate acyltransferase converts LPA into phosphatidic acid (PA or 1,2-diacyl-sn-glycerol 3-phosphate) by esterifying an acyl-group to the sn-2 position of the glycerol backbone. PA is then transferred to the inner mitochondrial membrane to continue cardiolipin synthesis. Fourth, magnesium-dependent phosphatidate cytidylyltransferase catalyzes the conversion of PA into CDP-diacylglycerol. Fifth, CDP-diacylglycerol--glycerol-3-phosphate 3-phosphatidyltransferase synthesizes phosphatidylglycerophosphate (PGP). Sixth, phosphatidylglycerophosphatase and protein-tyrosine phosphatase dephosphorylates PGP to form phosphatidylglycerol (PG). Last, cardiolipin synthase catalyzes the synthesis of cardiolipin by transferring a phosphatidyl group from a second CDP-diacylglycerol to PG. It requires a divalent metal cation cofactor.

Reactions among these elements
1. Dihydroxyacetone phosphate + NADH => Glycerol 3-phosphate + NAD; catalysed by Glycerol-3-phosphate dehydrogenase [NAD(+)], cytoplasmic (GPD1)
2. Lauroyl-CoA + Glycerol 3-phosphate => Coenzyme A + LysoPA(12:0/0:0); catalysed by Glycerol-3-phosphate acyltransferase (GPAM), glycerol-3-phosphate acyltransferase

Proteins
Glycerol-3-phosphate dehydrogenase [NAD(+)], cytoplasmic (GPD1, P21695); 1-Acyl-sn-glycerol-3-phosphate acyltransferase epsilon (AGPAT5, Q9NUQ2); Phosphatidate cytidylyltransferase 2 (CDS2, O95674); CDP-diacylglycerol--glycerol-3-phosphate 3-phosphatidyltransferase, mitochondrial (PGS1, Q32NB8); Phosphatidylglycerophosphatase and protein-tyrosine phosphatase 1 (PTPMT1, Q8WUK0); Cardiolipin synthase (CRLS1, Q9UJA2); Glycerol-3-phosphate acyltransferase

Genes in the diagram
GPAM

Metabolites
CDP-DG(a-21:0/i-24:0); Coenzyme A; Cytidine monophosphate; Cytidine triphosphate; Dihydroxyacetone phosphate; Glycerol 3-phosphate; Hydrogen Ion; Isohexadecanoyl-CoA; Lauroyl-CoA; LysoPA(12:0/0:0); NAD; NADH; PG(16:0/16:0); Phosphate; Pyrophosphate; Water

References
PMID 16678169, PMID 21173190, PMID 22409430, PMID 16460752, PMID 24549054, PMID 7772607, PMID 14702039, PMID 17974005